Tetrahydrobiopterin metabolism in Bacillus cereus VD045
Subsystem of AGORA2 Bacillus cereus VD045, a genome-scale metabolic model of Bacillus cereus VD045, version 2.01. It holds 5 reactions and 8 genes.

1. GTP Cyclohydrolase I (GTPCI), EC 3.5.4.16
   GTP + H2O -> 7,8-dihydroneopterin 3-triphosphate(4-) + Formate + H+  (cytosol)
   Genes: 1053225.3.3471_1.peg

2. 6-Pyruvoyltetrahydropterin Synthase (PTHPS), EC 4.2.3.12
   7,8-dihydroneopterin 3-triphosphate(4-) -> 6-pyruvoyl-5,6,7,8-tetrahydropterin + triphosphate(5-)  (cytosol)
   Genes: WP_000368414.1

3. Tetrahydrobiopterin-4A-Carbinolamine Dehydratase (THBPT4ACAMDASE)
   4a-hydroxytetrahydrobiopterin -> 6,7-dihydrobiopterin + H2O  (cytosol)
   Genes: WP_000979535.1 or IIE_RS03000

4. 6, 7-Dihydropteridine Reductase (DHPR), EC 1.5.1.34
   6,7-dihydrobiopterin + H+ + NADH -> NAD+ + 5,6,7,8-tetrahydrobiopterin  (cytosol)
   Genes: IIE_RS09940 or WP_002164453.1 or IIE_RS08650 or WP_001170948.1

5. NADPH:6, 7-Dihydropteridine Oxidoreductase Ec:1.5.1.34 (r0398)
   6,7-dihydrobiopterin + H+ + NADPH -> NADP+ + 5,6,7,8-tetrahydrobiopterin  (cytosol)
   Genes: IIE_RS08650 or WP_002164453.1 or WP_001170948.1 or IIE_RS09940

Genes: IIE_RS09940, WP_002164453.1, IIE_RS08650, WP_001170948.1, 1053225.3.3471_1.peg, WP_000368414.1, WP_000979535.1, IIE_RS03000